Pathway: Biosynthesis of secondary metabolites - Aliarcobacter butzleri RM4018 (part 2 of 2)
KEGG pathway abu01110
Organism: Aliarcobacter butzleri RM4018 (Prokaryotes > Bacteria > Campylobacterota > Aliarcobacter)
Genes are placed on KEGG's reference pathway by orthology. The organism may not use every step.

Further reactions:
  L-Arogenate <=> L-Phenylalanine. L-Arogenate <=> L-Phenylalanine + H2O + CO2 (R00691, EC 4.2.1.51). Catalysed by chorismate mutase / prephenate dehydratase: pheA.
  trans,trans-Farnesyl diphosphate <=> di-trans,poly-cis-Undecaprenyl diphosphate. trans,trans-Farnesyl diphosphate + 8 Isopentenyl diphosphate <=> di-trans,poly-cis-Undecaprenyl diphosphate + 8 Diphosphate (R06447, EC 2.5.1.31). Catalysed by undecaprenyl diphosphate synthase: uppS (Abu_2202).
  trans,trans-Farnesyl diphosphate <=> all-trans-Octaprenyl diphosphate. trans,trans-Farnesyl diphosphate + 5 Isopentenyl diphosphate <=> all-trans-Octaprenyl diphosphate + 5 Diphosphate (R09248, EC 2.5.1.90). Catalysed by octaprenyl-diphosphate synthase: ispB (Abu_0386).
  Acyl-carrier protein + Malonyl-CoA <=> Malonyl-[acyl-carrier protein]. Malonyl-CoA + Acyl-carrier protein <=> CoA + Malonyl-[acyl-carrier protein] (R01626, EC 2.3.1.39). Catalysed by [acyl-carrier-protein] S-malonyltransferase: fabD (Abu_1586).
  Acetyl-CoA <=> Malonyl-CoA. ATP + Acetyl-CoA + HCO3- <=> ADP + Orthophosphate + Malonyl-CoA (R00742, EC 6.4.1.2). Catalysed by acetyl-CoA carboxylase, biotin carboxylase subunit: accC1 (Abu_0041); acetyl-CoA carboxylase carboxyl transferase subunit alpha: accA (Abu_2055); acetyl-CoA carboxylase carboxyl transferase subunit beta: accD (Abu_0446); acetyl-CoA carboxylase biotin carboxyl carrier protein: accB (Abu_0040).
  Acetate <=> Acetyl-CoA. ATP + Acetate + CoA <=> AMP + Diphosphate + Acetyl-CoA (R00235, EC 6.2.1.1). Catalysed by acetyl-CoA synthetase: Abu_1925.
  Acetaldehyde <=> Acetate. Acetaldehyde + NADP+ + H2O <=> Acetate + NADPH + H+ (R00711, EC 1.2.1.-). Catalysed by aldehyde dehydrogenase: ald (Abu_0378).
  Malonyl-CoA <=> Dodecanoyl-[acyl-carrier protein]. Malonyl-CoA + Acetyl-CoA <=> Dodecanoyl-[acyl-carrier protein] (R11671). Catalysed by 3-oxoacyl-[acyl-carrier protein] reductase: fabG (Abu_2058); enoyl-[acyl-carrier protein] reductase I: fabI (Abu_2135); [acyl-carrier-protein] S-malonyltransferase: fabD.
  L-Aspartate <=> Oxaloacetate. L-Aspartate + 2-Oxoglutarate <=> Oxaloacetate + L-Glutamate (R00355, EC 2.6.1.1). Catalysed by aspartate aminotransferase: aspB3.
  Oxaloacetate <=> Phosphoenolpyruvate. ATP + Oxaloacetate <=> ADP + Phosphoenolpyruvate + CO2 (R00341, EC 4.1.1.49). Catalysed by phosphoenolpyruvate carboxykinase (ATP): pckA (Abu_1227).
  Pyruvate <=> Phosphoenolpyruvate. ATP + Pyruvate <=> ADP + Phosphoenolpyruvate (R00200, EC 2.7.1.40). Catalysed by pyruvate kinase: pyk (Abu_0258).
  Pyruvate <=> Acetyl-CoA. Pyruvate + CoA + NAD+ <=> Acetyl-CoA + CO2 + NADH + H+ (R00209, EC 1.2.1.104). Catalysed by pyruvate dehydrogenase E1 component: aceE (Abu_1472); dihydrolipoyl dehydrogenase: lpdA; pyruvate dehydrogenase E2 component (dihydrolipoyllysine-residue acetyltransferase): aceF (Abu_1473).
  Pyruvate <=> Acetyl-CoA. 2 Reduced ferredoxin + Acetyl-CoA + CO2 + 2 H+ <=> 2 Oxidized ferredoxin + Pyruvate + CoA (R01196, EC 1.2.7.11). Catalysed by 2-oxoglutarate/2-oxoacid ferredoxin oxidoreductase subunit alpha: oorA (Abu_0855); 2-oxoglutarate/2-oxoacid ferredoxin oxidoreductase subunit beta: oorB (Abu_0856).
  4-Coumarate <=> 4-Hydroxystyrene. 4-Coumarate <=> 4-Hydroxystyrene + CO2 (R02952, EC 4.1.1.102). Catalysed by flavin prenyltransferase: ubiD.
  Sinapyl alcohol <=> Syringyl lignin (R03919, EC 1.11.1.21). Catalysed by catalase-peroxidase: katG (Abu_1548).
  (S)-4-Hydroxymandelate <=> 4-Hydroxyphenylglyoxylate. (S)-4-Hydroxymandelate + Oxygen <=> 4-Hydroxyphenylglyoxylate + Hydrogen peroxide (R06633, EC 1.1.3.46). Catalysed by 4-hydroxymandelate oxidase: Abu_0725.
  L-Tyrosine <=> 3-(4-Hydroxyphenyl)pyruvate. L-Tyrosine + 2-Oxoglutarate <=> 3-(4-Hydroxyphenyl)pyruvate + L-Glutamate (R00734, EC 2.6.1.1, 2.6.1.9). Catalysed by aspartate aminotransferase: aspB3; histidinol-phosphate aminotransferase: hisC.
  Coniferyl alcohol <=> Guaiacyl lignin (R02596, EC 1.11.1.21). Catalysed by catalase-peroxidase: katG.
  4-Coumaryl alcohol <=> p-Hydroxyphenyl lignin (R04007, EC 1.11.1.21). Catalysed by catalase-peroxidase: katG.
  Dimethylallyl diphosphate <=> tRNA containing 6-isopentenyladenosine. Dimethylallyl diphosphate + tRNA adenine <=> Diphosphate + tRNA containing 6-isopentenyladenosine (R01122, EC 2.5.1.75). Catalysed by tRNA dimethylallyltransferase: miaA (Abu_0152).
  Dimethylallyl diphosphate <=> 1-Hydroxy-2-methyl-2-butenyl 4-diphosphate. Dimethylallyl diphosphate + 2 Oxidized ferredoxin + H2O <=> 1-Hydroxy-2-methyl-2-butenyl 4-diphosphate + 2 Reduced ferredoxin + 2 H+ (R08210, EC 1.17.7.4). Catalysed by 4-hydroxy-3-methylbut-2-en-1-yl diphosphate reductase: ispH.
  Chorismate <=> 3-[(1-Carboxyvinyl)oxy]benzoate. Chorismate <=> 3-[(1-Carboxyvinyl)oxy]benzoate + H2O (R10666, EC 4.2.1.151). Catalysed by chorismate dehydratase: Abu_1907.
  3-[(1-Carboxyvinyl)oxy]benzoate <=> 6-Amino-6-deoxyfutalosine. S-Adenosyl-L-methionine + 3-[(1-Carboxyvinyl)oxy]benzoate + H2O <=> 6-Amino-6-deoxyfutalosine + L-Methionine + HCO3- (R10667, EC 2.5.1.120). Catalysed by aminodeoxyfutalosine synthase: Abu_0251.
  6-Amino-6-deoxyfutalosine <=> Dehypoxanthine futalosine. 6-Amino-6-deoxyfutalosine + H2O <=> Dehypoxanthine futalosine + Adenine (R10668, EC 3.2.2.30). Catalysed by adenosylhomocysteine/aminodeoxyfutalosine nucleosidase: pfs (Abu_1585).
  Dehypoxanthine futalosine <=> Cyclic dehypoxanthine futalosine. Dehypoxanthine futalosine + S-Adenosyl-L-methionine <=> Cyclic dehypoxanthine futalosine + 5'-Deoxyadenosine + L-Methionine (R08588, EC 1.21.98.1). Catalysed by cyclic dehypoxanthinyl futalosine synthase: Abu_1212.
  Cyclic dehypoxanthine futalosine <=> 1,4-Dihydroxy-6-naphthoate. Cyclic dehypoxanthine futalosine <=> 1,4-Dihydroxy-6-naphthoate + Glycerone (R08589, EC 4.1.99.29). Catalysed by 5,8-dihydroxy-2-naphthoate synthase: Abu_2233.
  6-Amino-6-deoxyfutalosine <=> Futalosine. 6-Amino-6-deoxyfutalosine + H2O <=> Futalosine + Ammonia (R10695, EC 3.5.4.40). Catalysed by aminodeoxyfutalosine deaminase: Abu_0489.
  2-Oxoglutarate <=> Succinyl-CoA. 2 Reduced ferredoxin + Succinyl-CoA + CO2 + 2 H+ <=> 2 Oxidized ferredoxin + 2-Oxoglutarate + CoA (R01197, EC 1.2.7.11, 1.2.7.3). Catalysed by 2-oxoglutarate/2-oxoacid ferredoxin oxidoreductase subunit alpha: oorA; 2-oxoglutarate/2-oxoacid ferredoxin oxidoreductase subunit beta: oorB; 2-oxoglutarate ferredoxin oxidoreductase subunit delta: oorD (Abu_0854); 2-oxoglutarate ferredoxin oxidoreductase subunit gamma: oorC (Abu_0857).
  2-Oxoglutarate <=> Succinyl-CoA. 2-Oxoglutarate + CoA + NAD+ <=> Succinyl-CoA + CO2 + NADH + H+ (R08549, EC 1.2.1.105). Catalysed by dihydrolipoyl dehydrogenase: lpdA.
  L-Glutamate <=> 2-Oxoglutarate. 2 L-Glutamate + NADP+ <=> L-Glutamine + 2-Oxoglutarate + NADPH + H+ (R00114, EC 1.4.1.13). Catalysed by glutamate synthase (NADPH) large chain: gltB (Abu_1827); glutamate synthase (NADPH) small chain: gltD (Abu_1826).
  L-Glutamate <=> L-Glutamyl 5-phosphate. ATP + L-Glutamate <=> ADP + L-Glutamyl 5-phosphate (R00239, EC 2.7.2.11). Catalysed by glutamate 5-kinase: proB (Abu_1607).
  L-Glutamate <=> N-Acetyl-L-glutamate. Acetyl-CoA + L-Glutamate <=> CoA + N-Acetyl-L-glutamate (R00259, EC 2.3.1.1). Catalysed by amino-acid N-acetyltransferase: Abu_0982; glutamate N-acetyltransferase / amino-acid N-acetyltransferase: argJ (Abu_1791).
  N-Acetyl-L-glutamate <=> N-Acetyl-L-glutamate 5-phosphate. ATP + N-Acetyl-L-glutamate <=> ADP + N-Acetyl-L-glutamate 5-phosphate (R02649, EC 2.7.2.8). Catalysed by acetylglutamate kinase: argB (Abu_2068).
  Uroporphyrinogen I <=> Coproporphyrinogen I. Uroporphyrinogen I <=> Coproporphyrinogen I + 4 CO2 (R04972, EC 4.1.1.37). Catalysed by uroporphyrinogen decarboxylase: hemE.
  3-Phospho-D-glycerate <=> 3-Phospho-D-glyceroyl phosphate. ATP + 3-Phospho-D-glycerate <=> ADP + 3-Phospho-D-glyceroyl phosphate (R01512, EC 2.7.2.3). Catalysed by phosphoglycerate kinase: pgk (Abu_2133).
  3-Phospho-D-glycerate <=> 3-Phosphonooxypyruvate. 3-Phospho-D-glycerate + NAD+ <=> 3-Phosphonooxypyruvate + NADH + H+ (R01513, EC 1.1.1.95). Catalysed by D-3-phosphoglycerate dehydrogenase / 2-oxoglutarate reductase: serA (Abu_2048).
  L-Serine <=> Pyruvate. L-Serine <=> Pyruvate + Ammonia (R00220, EC 4.3.1.19). Catalysed by threonine dehydratase: ilvA (Abu_2029).
  L-Serine <=> O-Phospho-L-serine. O-Phospho-L-serine + H2O <=> L-Serine + Orthophosphate (R00582, EC 3.1.3.3). Catalysed by phosphoserine phosphatase: serB (Abu_0221).
  L-Cystathionine <=> L-Homocysteine. L-Cystathionine + H2O <=> L-Homocysteine + Ammonia + Pyruvate (R01286, EC 4.4.1.13). Catalysed by cysteine-S-conjugate beta-lyase: metC1 (Abu_1723); cysteine-S-conjugate beta-lyase: Abu_0316.
  L-Homocysteine <=> L-Methionine. 5-Methyltetrahydrofolate + L-Homocysteine <=> Tetrahydrofolate + L-Methionine (R00946, EC 2.1.1.13). Catalysed by 5-methyltetrahydrofolate--homocysteine methyltransferase: metH (Abu_0117).
  2-(2'-Methylthio)ethylmalic acid <=> 3-(2'-Methylthio)ethylmalic acid (R08620, EC 4.2.1.170). Catalysed by 3-isopropylmalate/(R)-2-methylmalate dehydratase large subunit: leuC.
  2-Oxo-5-methylthiopentanoic acid <=> Homomethionine. 2-Oxo-5-methylthiopentanoic acid + L-Amino acid <=> Homomethionine + 2-Oxo acid (R08622, EC 2.6.1.-). Catalysed by branched-chain amino acid aminotransferase: ilvE.
  L-Homocysteine <=> L-Methionine. 5-Methyltetrahydropteroyltri-L-glutamate + L-Homocysteine <=> Tetrahydropteroyltri-L-glutamate + L-Methionine (R04405, EC 2.1.1.14). Catalysed by 5-methyltetrahydropteroyltriglutamate--homocysteine methyltransferase: metE (Abu_2028).
  2-Phospho-D-glycerate <=> Phosphoenolpyruvate. 2-Phospho-D-glycerate <=> Phosphoenolpyruvate + H2O (R00658, EC 4.2.1.11). Catalysed by enolase 1/2/3: eno (Abu_2240).
  2-Phospho-D-glycerate <=> 3-Phospho-D-glycerate (R01518, EC 5.4.2.12). Catalysed by 2,3-bisphosphoglycerate-independent phosphoglycerate mutase: pgm (Abu_1900).
  Ammonia <=> L-Glutamine. L-Glutamine + H2O <=> L-Glutamate + Ammonia (R00256, EC 3.5.1.2, 6.3.5.5). Catalysed by glutaminase: glsA (Abu_2331); carbamoyl-phosphate synthase large subunit: carB; carbamoyl-phosphate synthase small subunit: carA; phosphoribosylformylglycinamidine synthase subunit PurQ / glutaminase: purQ (Abu_2123).
  L-Proline <=> (S)-1-Pyrroline-5-carboxylate. L-Proline + NAD+ <=> (S)-1-Pyrroline-5-carboxylate + NADH + H+ (R01248, EC 1.5.1.2). Catalysed by pyrroline-5-carboxylate reductase: proC (Abu_0590).
  L-Proline <=> (S)-1-Pyrroline-5-carboxylate. L-Proline + NADP+ <=> (S)-1-Pyrroline-5-carboxylate + NADPH + H+ (R01251, EC 1.5.1.2). Catalysed by pyrroline-5-carboxylate reductase: proC.
  CDP-diacylglycerol <=> Phosphatidylserine. CDP-diacylglycerol + L-Serine <=> CMP + Phosphatidylserine (R01800, EC 2.7.8.8). Catalysed by CDP-diacylglycerol---serine O-phosphatidyltransferase: pssA (Abu_1153).
  Phosphatidylserine <=> Phosphatidylethanolamine. Phosphatidylserine <=> Phosphatidylethanolamine + CO2 (R02055, EC 4.1.1.65). Catalysed by phosphatidylserine decarboxylase: psd (Abu_2192).
  Phosphatidate <=> CDP-diacylglycerol. CTP + Phosphatidate <=> Diphosphate + CDP-diacylglycerol (R01799, EC 2.7.7.41). Catalysed by phosphatidate cytidylyltransferase: cdsA (Abu_0160), Abu_0191.
  Phosphatidate <=> 1-Acyl-sn-glycerol 3-phosphate. Phosphatidate + CoA <=> 1-Acyl-sn-glycerol 3-phosphate + Acyl-CoA (R02241, EC 2.3.1.51). Catalysed by 1-acyl-sn-glycerol-3-phosphate acyltransferase: plsC (Abu_2125).
  1,2-Diacyl-sn-glycerol <=> Phosphatidate. ATP + 1,2-Diacyl-sn-glycerol <=> ADP + Phosphatidate (R02240, EC 2.7.1.107). Catalysed by diacylglycerol kinase (ATP): dgkA (Abu_1819).
  Phosphatidylcholine <=> (9Z,12Z,15Z)-Octadecatrienoic acid. Phosphatidylcholine + H2O <=> 1-Acyl-sn-glycero-3-phosphocholine + (9Z,12Z,15Z)-Octadecatrienoic acid (R07859, EC 3.1.1.4). Catalysed by phospholipase A1/A2: pldA (Abu_0861).
  Phosphatidylcholine <=> (9Z,12Z,15Z)-Octadecatrienoic acid. Phosphatidylcholine + H2O <=> 2-Acyl-sn-glycero-3-phosphocholine + (9Z,12Z,15Z)-Octadecatrienoic acid (R07860, EC 3.1.1.32). Catalysed by phospholipase A1/A2: pldA.
  ADP <=> ATP. ATP + NDP <=> ADP + Nucleoside triphosphate (R00331, EC 2.7.4.6). Catalysed by nucleoside-diphosphate kinase: ndk (Abu_0291).
  L-Glutamate 5-semialdehyde <=> L-Glutamyl 5-phosphate. L-Glutamate 5-semialdehyde + Orthophosphate + NADP+ <=> L-Glutamyl 5-phosphate + NADPH + H+ (R03313, EC 1.2.1.41). Catalysed by glutamate-5-semialdehyde dehydrogenase: proA (Abu_1757).
  N-Acetyl-L-glutamate 5-semialdehyde <=> N-Acetyl-L-glutamate 5-phosphate. N-Acetyl-L-glutamate 5-semialdehyde + Orthophosphate + NADP+ <=> N-Acetyl-L-glutamate 5-phosphate + NADPH + H+ (R03443, EC 1.2.1.38). Catalysed by N-acetyl-gamma-glutamyl-phosphate reductase: argC (Abu_0986).
  S-Adenosylmethioninamine + Putrescine <=> Spermidine. S-Adenosylmethioninamine + Putrescine <=> 5'-Methylthioadenosine + Spermidine (R01920, EC 2.5.1.16). Catalysed by spermidine synthase: speE (Abu_0142).
  sn-Glycerol 3-phosphate <=> Glycerone phosphate. sn-Glycerol 3-phosphate + NAD+ <=> Glycerone phosphate + NADH + H+ (R00842, EC 1.1.1.94). Catalysed by glycerol-3-phosphate dehydrogenase (NAD(P)+): gpsA (Abu_0029).
  sn-Glycerol 3-phosphate <=> Glycerone phosphate. sn-Glycerol 3-phosphate + NADP+ <=> Glycerone phosphate + NADPH + H+ (R00844, EC 1.1.1.94). Catalysed by glycerol-3-phosphate dehydrogenase (NAD(P)+): gpsA.
  sn-Glycerol 3-phosphate <=> 1-Acyl-sn-glycerol 3-phosphate. Acyl phosphate + sn-Glycerol 3-phosphate <=> 1-Acyl-sn-glycerol 3-phosphate + Orthophosphate (R12241, EC 2.3.1.275). Catalysed by acyl phosphate:glycerol-3-phosphate acyltransferase: Abu_2034.
  D-Ribulose 5-phosphate <=> D-Xylulose 5-phosphate (R01529, EC 5.1.3.1). Catalysed by ribulose-phosphate 3-epimerase: rpe (Abu_0860).
  2-Polyprenyl-6-methoxy-1,4-benzoquinone <=> 2-Polyprenyl-3-methyl-6-methoxy-1,4-benzoquinone. 2-Polyprenyl-6-methoxy-1,4-benzoquinone + S-Adenosyl-L-methionine <=> 2-Polyprenyl-3-methyl-6-methoxy-1,4-benzoquinone + S-Adenosyl-L-homocysteine (R08774). Catalysed by demethylmenaquinone methyltransferase / 2-methoxy-6-polyprenyl-1,4-benzoquinol methylase: ubiE.
  D-Fructose 1,6-bisphosphate <=> Glycerone phosphate + D-Glyceraldehyde 3-phosphate (R01068, EC 4.1.2.13). Catalysed by fructose-bisphosphate aldolase, class II: fba (Abu_0377).
  D-Glyceraldehyde 3-phosphate <=> Glycerone phosphate (R01015, EC 5.3.1.1). Catalysed by triosephosphate isomerase (TIM): tpiA (Abu_2134).
  D-Glyceraldehyde 3-phosphate <=> 3-Phospho-D-glyceroyl phosphate. D-Glyceraldehyde 3-phosphate + Orthophosphate + NAD+ <=> 3-Phospho-D-glyceroyl phosphate + NADH + H+ (R01061, EC 1.2.1.12). Catalysed by glyceraldehyde 3-phosphate dehydrogenase (phosphorylating): gapB (Abu_0140), gapA (Abu_2132).
  D-Glyceraldehyde 3-phosphate + D-Fructose 6-phosphate <=> D-Erythrose 4-phosphate + D-Xylulose 5-phosphate. D-Fructose 6-phosphate + D-Glyceraldehyde 3-phosphate <=> D-Erythrose 4-phosphate + D-Xylulose 5-phosphate (R01067, EC 2.2.1.1). Catalysed by transketolase: tkt (Abu_0182).
  D-Glyceraldehyde 3-phosphate + Sedoheptulose 7-phosphate <=> D-Xylulose 5-phosphate + D-Ribose 5-phosphate. Sedoheptulose 7-phosphate + D-Glyceraldehyde 3-phosphate <=> D-Ribose 5-phosphate + D-Xylulose 5-phosphate (R01641, EC 2.2.1.1). Catalysed by transketolase: tkt.
  D-Ribose 5-phosphate <=> 5-Phospho-alpha-D-ribose 1-diphosphate. ATP + D-Ribose 5-phosphate <=> AMP + 5-Phospho-alpha-D-ribose 1-diphosphate (R01049, EC 2.7.6.1). Catalysed by ribose-phosphate pyrophosphokinase: prsA (Abu_0482).
  D-Ribose 5-phosphate <=> D-Ribulose 5-phosphate (R01056, EC 5.3.1.6). Catalysed by ribose 5-phosphate isomerase B: rpiB (Abu_0635).
  D-Glyceraldehyde 3-phosphate + Sedoheptulose 7-phosphate <=> D-Erythrose 4-phosphate + D-Fructose 6-phosphate. Sedoheptulose 7-phosphate + D-Glyceraldehyde 3-phosphate <=> D-Erythrose 4-phosphate + D-Fructose 6-phosphate (R08575, EC 2.2.1.2). Catalysed by transaldolase: tal (Abu_0222).
  D-Fructose 6-phosphate <=> D-Fructose 1,6-bisphosphate. D-Fructose 1,6-bisphosphate + H2O <=> D-Fructose 6-phosphate + Orthophosphate (R00762, EC 3.1.3.11). Catalysed by fructose-1,6-bisphosphatase I: fbp (Abu_1219).
  L-2-Aminoadipate <=> 2-Oxoadipate. L-2-Aminoadipate + 2-Oxoglutarate <=> 2-Oxoadipate + L-Glutamate (R01939, EC 2.6.1.39). Catalysed by 2-aminoadipate transaminase: Abu_2022.
  2-Oxoadipate <=> Glutaryl-CoA. 2-Oxoadipate + CoA + NAD+ <=> Glutaryl-CoA + CO2 + NADH + H+ (R01933, EC 1.2.1.-). Catalysed by dihydrolipoyl dehydrogenase: lpdA.
  Indole <=> L-Tryptophan. L-Serine + Indole <=> L-Tryptophan + H2O (R00674, EC 4.2.1.20). Catalysed by tryptophan synthase alpha chain: trpA; tryptophan synthase beta chain: trpB1, trpB2.
  L-Arginine <=> Agmatine. L-Arginine <=> Agmatine + CO2 (R00566, EC 4.1.1.19). Catalysed by arginine decarboxylase: speA (Abu_0964).
  Agmatine <=> Putrescine. Agmatine + H2O <=> Putrescine + Urea (R01157, EC 3.5.3.11). Catalysed by agmatinase: speB (Abu_1569).
  Agmatine <=> N1-[(S)-3-amino-3-carboxypropyl]agmatine. N1-[(S)-3-amino-3-carboxypropyl]agmatine + NADP+ + H2O <=> Agmatine + L-Aspartate 4-semialdehyde + NADPH + H+ (R13291, EC 1.5.1.55). Catalysed by carboxyaminopropylagmatine dehydrogenase: Abu_1706.
  N1-[(S)-3-amino-3-carboxypropyl]agmatine <=> N1-(3-Aminopropyl)agmatine. N1-[(S)-3-amino-3-carboxypropyl]agmatine <=> N1-(3-Aminopropyl)agmatine + CO2 (R13284, EC 4.1.1.127). Catalysed by carboxyaminopropylagmatine decarboxylase: nspC (Abu_1705).
  Prephenate <=> 3-(4-Hydroxyphenyl)pyruvate. Prephenate + NAD+ <=> 3-(4-Hydroxyphenyl)pyruvate + CO2 + NADH + H+ (R01728, EC 1.3.1.12). Catalysed by prephenate dehydrogenase: tyrA (Abu_1210).
  Isocitrate <=> Oxalosuccinate. Isocitrate + NADP+ <=> Oxalosuccinate + NADPH + H+ (R01899, EC 1.1.1.42). Catalysed by isocitrate dehydrogenase: icd (Abu_1314).
  Oxalosuccinate <=> 2-Oxoglutarate. Oxalosuccinate <=> 2-Oxoglutarate + CO2 (R00268, EC 1.1.1.42). Catalysed by isocitrate dehydrogenase: icd.
  (S)-Malate <=> Oxaloacetate. (S)-Malate + Quinone <=> Oxaloacetate + Hydroquinone (R00361, EC 1.1.5.4). Catalysed by malate dehydrogenase (quinone): mqo (Abu_0518).
  (S)-Malate <=> Fumarate. (S)-Malate <=> Fumarate + H2O (R01082, EC 4.2.1.2). Catalysed by fumarate hydratase, class I: fumA (Abu_1928); fumarate hydratase, class II: fumC (Abu_0719).
  D-Glucose 1-phosphate <=> alpha-D-Glucose 6-phosphate (R00959, EC 5.4.2.2). Catalysed by phosphomannomutase / phosphoglucomutase: Abu_0840, Abu_1764.
  alpha-D-Glucose 6-phosphate <=> beta-D-Glucose 6-phosphate (R02739, EC 5.3.1.9). Catalysed by glucose-6-phosphate isomerase: pgi (Abu_0838).
  alpha-D-Glucose 6-phosphate <=> beta-D-Fructose 6-phosphate (R02740, EC 5.3.1.9). Catalysed by glucose-6-phosphate isomerase: pgi.
  alpha-D-Glucose 6-phosphate <=> D-Fructose 6-phosphate (R13199, EC 5.3.1.9). Catalysed by glucose-6-phosphate isomerase: pgi.
  D-Glucose 1-phosphate <=> D-Glucose 6-phosphate (R08639, EC 5.4.2.2). Catalysed by phosphomannomutase / phosphoglucomutase: Abu_0840, Abu_1764.
  D-Glucose 6-phosphate <=> D-Fructose 6-phosphate (R00771, EC 5.3.1.9). Catalysed by glucose-6-phosphate isomerase: pgi.
  1D-myo-Inositol 3-phosphate <=> myo-Inositol. 1D-myo-Inositol 3-phosphate + H2O <=> myo-Inositol + Orthophosphate (R01187, EC 3.1.3.25). Catalysed by myo-inositol-1(or 4)-monophosphatase: suhB (Abu_0443), Abu_1825.
  L-Homoserine <=> O-Succinyl-L-homoserine. Succinyl-CoA + L-Homoserine <=> CoA + O-Succinyl-L-homoserine (R01777, EC 2.3.1.46). Catalysed by homoserine O-acetyltransferase/O-succinyltransferase: metX (Abu_1376).
  O-Succinyl-L-homoserine <=> Succinate + L-Cystathionine. O-Succinyl-L-homoserine + L-Cysteine <=> L-Cystathionine + Succinate (R03260, EC 2.5.1.48). Catalysed by cystathionine gamma-synthase: metC2 (Abu_1724).
  Succinate <=> Fumarate. Quinone + Succinate <=> Hydroquinone + Fumarate (R02164, EC 1.3.5.1). Catalysed by succinate dehydrogenase flavoprotein subunit: frdA (Abu_0300); succinate dehydrogenase iron-sulfur subunit: frdB (Abu_0299); succinate dehydrogenase subunit C: frdC (Abu_0301).
  L-Threonine <=> 2-Oxobutanoate. L-Threonine <=> 2-Oxobutanoate + Ammonia (R00996, EC 4.3.1.19). Catalysed by threonine dehydratase: ilvA.
  Fe-coproporphyrin III <=> Coproporphyrin III. Fe-coproporphyrin III + 2 H+ <=> Coproporphyrin III + Fe2+ (R11329, EC 4.99.1.9). Catalysed by protoporphyrin/coproporphyrin ferrochelatase: hemH.
  Aminofructose 6-phosphate <=> Iminoerythrose 4-phosphate. Aminofructose 6-phosphate + D-Ribose 5-phosphate <=> Iminoerythrose 4-phosphate + Sedoheptulose 7-phosphate (R06590, EC 2.2.1.1). Catalysed by transketolase: tkt.
  AMP <=> ADP. ATP + AMP <=> 2 ADP (R00127, EC 2.7.4.3). Catalysed by adenylate kinase: adk1 (Abu_0779), adk2 (Abu_0780).
  IMP <=> 1-(5'-Phosphoribosyl)-5-formamido-4-imidazolecarboxamide. IMP + H2O <=> 1-(5'-Phosphoribosyl)-5-formamido-4-imidazolecarboxamide (R01127, EC 3.5.4.10). Catalysed by phosphoribosylaminoimidazolecarboxamide formyltransferase / IMP cyclohydrolase: purH (Abu_1638).
  IMP <=> Xanthosine 5'-phosphate. IMP + NAD+ + H2O <=> Xanthosine 5'-phosphate + NADH + H+ (R01130, EC 1.1.1.205). Catalysed by IMP dehydrogenase: guaB (Abu_1023).
  Xanthosine 5'-phosphate <=> Xanthine. Xanthosine 5'-phosphate + Diphosphate <=> Xanthine + 5-Phospho-alpha-D-ribose 1-diphosphate (R02142, EC 2.4.2.22). Catalysed by xanthine phosphoribosyltransferase: Abu_0867.
  Xanthosine 5'-phosphate <=> Xanthosine. Xanthosine 5'-phosphate + H2O <=> Xanthosine + Orthophosphate (R02719, EC 3.1.3.5). Catalysed by 5'/3'-nucleotidase: surE (Abu_2263).
  Xanthosine <=> Xanthine. Xanthosine + Orthophosphate <=> Xanthine + alpha-D-Ribose 1-phosphate (R02297, EC 2.4.2.1). Catalysed by purine/pyrimidine-nucleoside phosphorylase: Abu_0737, Abu_1007.
  L-Asparagine <=> L-Aspartate. L-Asparagine + H2O <=> L-Aspartate + Ammonia (R00485, EC 3.5.1.1). Catalysed by L-asparaginase: Abu_1580.
  Sulfate <=> Adenylyl sulfate. ATP + Sulfate <=> Diphosphate + Adenylyl sulfate (R00529, EC 2.7.7.4). Catalysed by sulfate adenylyltransferase subunit 1: cysNC (Abu_2175); sulfate adenylyltransferase subunit 2: cysD (Abu_2174).
  L-Asparagine <=> L-Aspartate. ATP + L-Aspartate + L-Glutamine + H2O <=> AMP + Diphosphate + L-Asparagine + L-Glutamate (R00578, EC 6.3.5.4). Catalysed by asparagine synthase (glutamine-hydrolysing): asnB1 (Abu_0045), asnB2 (Abu_0668), asnB (Abu_0678).
  Ethanol <=> Acetaldehyde. Ethanol + NADP+ <=> Acetaldehyde + NADPH + H+ (R00746, EC 1.1.1.2). Catalysed by alcohol dehydrogenase (NADP+): Abu_0783.
  5-Phosphoribosylamine <=> 5-Phospho-alpha-D-ribose 1-diphosphate. 5-Phosphoribosylamine + Diphosphate + L-Glutamate <=> L-Glutamine + 5-Phospho-alpha-D-ribose 1-diphosphate + H2O (R01072, EC 2.4.2.14). Catalysed by amidophosphoribosyltransferase: purF (Abu_2088).
  L-Leucine <=> 4-Methyl-2-oxopentanoate. L-Leucine + 2-Oxoglutarate <=> 4-Methyl-2-oxopentanoate + L-Glutamate (R01090, EC 2.6.1.42). Catalysed by branched-chain amino acid aminotransferase: ilvE.
  Apo-[acyl-carrier protein] <=> Acyl-carrier protein. CoA + Apo-[acyl-carrier protein] <=> Adenosine 3',5'-bisphosphate + Acyl-carrier protein (R01625, EC 2.7.8.7). Catalysed by holo-[acyl-carrier protein] synthase: acpS (Abu_0217).
  N-Acetylornithine <=> N-Acetyl-L-glutamate 5-semialdehyde. N-Acetylornithine + 2-Oxoglutarate <=> N-Acetyl-L-glutamate 5-semialdehyde + L-Glutamate (R02283, EC 2.6.1.11). Catalysed by acetylornithine/N-succinyldiaminopimelate aminotransferase: argD1 (Abu_0259), argD2 (Abu_1468).
  5-Phosphoribosylamine <=> 5'-Phosphoribosylglycinamide. ATP + 5-Phosphoribosylamine + Glycine <=> ADP + Orthophosphate + 5'-Phosphoribosylglycinamide (R04144, EC 6.3.4.13). Catalysed by phosphoribosylamine---glycine ligase: purD (Abu_1179).
  5'-Phosphoribosylglycinamide <=> 5'-Phosphoribosyl-N-formylglycinamide. 10-Formyltetrahydrofolate + 5'-Phosphoribosylglycinamide <=> Tetrahydrofolate + 5'-Phosphoribosyl-N-formylglycinamide (R04325, EC 2.1.2.2). Catalysed by phosphoribosylglycinamide formyltransferase 1: purN (Abu_2334).
  5'-Phosphoribosyl-N-formylglycinamide <=> 2-(Formamido)-N1-(5'-phosphoribosyl)acetamidine. ATP + 5'-Phosphoribosyl-N-formylglycinamide + L-Glutamine + H2O <=> ADP + Orthophosphate + 2-(Formamido)-N1-(5'-phosphoribosyl)acetamidine + L-Glutamate (R04463, EC 6.3.5.3). Catalysed by phosphoribosylformylglycinamidine synthase subunit PurS: purS (Abu_2122); phosphoribosylformylglycinamidine synthase subunit PurQ / glutaminase: purQ; phosphoribosylformylglycinamidine synthase subunit PurL: purL (Abu_1639).
  2-(Formamido)-N1-(5'-phosphoribosyl)acetamidine <=> Aminoimidazole ribotide. ATP + 2-(Formamido)-N1-(5'-phosphoribosyl)acetamidine <=> ADP + Orthophosphate + Aminoimidazole ribotide (R04208, EC 6.3.3.1). Catalysed by phosphoribosylformylglycinamidine cyclo-ligase: purM (Abu_0141).
  5-Carboxyamino-1-(5-phospho-D-ribosyl)imidazole <=> 1-(5-Phospho-D-ribosyl)-5-amino-4-imidazolecarboxylate (R07405, EC 5.4.99.18). Catalysed by 5-(carboxyamino)imidazole ribonucleotide mutase: purE (Abu_1981).
  1-(5-Phospho-D-ribosyl)-5-amino-4-imidazolecarboxylate <=> 1-(5'-Phosphoribosyl)-5-amino-4-(N-succinocarboxamide)-imidazole. ATP + 1-(5-Phospho-D-ribosyl)-5-amino-4-imidazolecarboxylate + L-Aspartate <=> ADP + Orthophosphate + 1-(5'-Phosphoribosyl)-5-amino-4-(N-succinocarboxamide)-imidazole (R04591, EC 6.3.2.6). Catalysed by phosphoribosylaminoimidazole-succinocarboxamide synthase: purC (Abu_2121).
  1-(5'-Phosphoribosyl)-5-amino-4-(N-succinocarboxamide)-imidazole <=> 1-(5'-Phosphoribosyl)-5-amino-4-imidazolecarboxamide. 1-(5'-Phosphoribosyl)-5-amino-4-(N-succinocarboxamide)-imidazole <=> Fumarate + 1-(5'-Phosphoribosyl)-5-amino-4-imidazolecarboxamide (R04559, EC 4.3.2.2). Catalysed by adenylosuccinate lyase: purB (Abu_0019).
  1-(5'-Phosphoribosyl)-5-amino-4-imidazolecarboxamide <=> 1-(5'-Phosphoribosyl)-5-formamido-4-imidazolecarboxamide. 10-Formyltetrahydrofolate + 1-(5'-Phosphoribosyl)-5-amino-4-imidazolecarboxamide <=> Tetrahydrofolate + 1-(5'-Phosphoribosyl)-5-formamido-4-imidazolecarboxamide (R04560, EC 2.1.2.3). Catalysed by phosphoribosylaminoimidazolecarboxamide formyltransferase / IMP cyclohydrolase: purH.
  5'-Phosphoribosylglycinamide <=> 5'-Phosphoribosyl-N-formylglycinamide. Formate + ATP + 5'-Phosphoribosylglycinamide <=> ADP + Orthophosphate + 5'-Phosphoribosyl-N-formylglycinamide (R06974, EC 6.3.1.21). Catalysed by phosphoribosylglycinamide formyltransferase 2: purT (Abu_0145).
  2-Octaprenyl-6-methoxy-1,4-benzoquinone <=> 2-Octaprenyl-3-methyl-6-methoxy-1,4-benzoquinone. 2-Octaprenyl-6-methoxy-1,4-benzoquinone + S-Adenosyl-L-methionine <=> 2-Octaprenyl-3-methyl-6-methoxy-1,4-benzoquinone + S-Adenosyl-L-homocysteine (R04990). Catalysed by demethylmenaquinone methyltransferase / 2-methoxy-6-polyprenyl-1,4-benzoquinol methylase: ubiE.
  UDP-glucose <=> D-Glucose 1-phosphate. UTP + D-Glucose 1-phosphate <=> Diphosphate + UDP-glucose (R00289, EC 2.7.7.9). Catalysed by UTP--glucose-1-phosphate uridylyltransferase: galU (Abu_0839).
  Enzyme N6-(dihydrolipoyl)lysine + NAD+ <=> Enzyme N6-(lipoyl)lysine + NADH + H+ (R07618, EC 1.8.1.4). Catalysed by dihydrolipoyl dehydrogenase: lpdA.

Other genes on the map:
  plsX (Abu_0294): fatty acid\/phospholipid synthesis protein [K03621; EC 2.3.1.274]

Modules complete in this genome:
  Valine/isoleucine biosynthesis, pyruvate => valine / 2-oxobutanoate => isoleucine (M00019)
  Cysteine biosynthesis, serine => cysteine (M00021)
  Shikimate pathway, phosphoenolpyruvate + erythrose-4P => chorismate (M00022)
  Tryptophan biosynthesis, chorismate => tryptophan (M00023)
  Histidine biosynthesis, PRPP => histidine (M00026)
  Pantothenate biosynthesis, valine/L-aspartate => pantothenate (M00119)
  Threonine biosynthesis, aspartate => homoserine => threonine (M00018)
  Heme biosynthesis, plants and bacteria, glutamate => heme (M00121)
  Leucine biosynthesis, 2-oxoisovalerate => 2-oxoisocaproate (M00432)
